Thiamine metabolism in Saccharomyces cerevisiae S288C
Subsystem of The Consensus Genome-Scale Metabolic Model of Yeast (hongzhonglu/digital_cell_course), a genome-scale metabolic model of Saccharomyces cerevisiae S288C. It holds 8 reactions and 5 genes.

1. 4-amino-5-hydroxymethyl-2-methylpyrimidine synthetase (r_1603)
   5'-phosphoribosyl-5-aminoimidazole => 4-amino-5-hydroxymethyl-2-methylpyrimidine + glycolaldehyde + H+ + phosphate  (cytoplasm)
   Genes: THI5 [YFL058W]
   Note: model.S(601,2491) curated (PR #222)

2. hydroxymethylpyrimidine kinase (ATP) (r_0561), EC 2.7.1.49, 2.7.4.7
   4-amino-5-hydroxymethyl-2-methylpyrimidine + ATP => 4-amino-2-methyl-5-phosphomethylpyrimidine + ADP + H+  (cytoplasm)
   Genes: THI20 [YOL055C] or THI21 [YPL258C] or THI22 [YPR121W]

3. phosphomethylpyrimidine kinase (r_0903), EC 2.7.1.49, 2.7.4.7
   4-amino-2-methyl-5-phosphomethylpyrimidine + ATP => 4-amino-2-methyl-5-diphosphomethylpyrimidine + ADP  (cytoplasm)
   Genes: THI20 [YOL055C] or THI21 [YPL258C] or THI22 [YPR121W]
   Evidence: PMID 10383756

4. thiamine-phosphate diphosphorylase (r_1036), EC 2.5.1.3, 2.7.1.50
   4-amino-2-methyl-5-diphosphomethylpyrimidine + 4-methyl-5-(2-phosphonooxyethyl)thiazole + H+ => diphosphate + TMP  (cytoplasm)
   Genes: THI6 [YPL214C]

5. thiamine-phosphate kinase (r_2069)
   ATP + TMP => ADP + TDP  (cytoplasm)

6. thiaminase (r_2065)
   H2O + thiamine => 4-amino-5-hydroxymethyl-2-methylpyrimidine + 5-(2-hydroxyethyl)-4-methylthiazole + H+  (cytoplasm)

7. thiazole phosphate synthesis (ribose 5-phosphate) (r_2070)
   H+ + L-cysteine + L-glycine + O-acetyl-L-homoserine + ribose-5-phosphate => 4-methyl-5-(2-phosphonooxyethyl)thiazole + acetate + ammonium + CO2 + gamma-aminobutyrate + 3 H2O + pyruvate  (cytoplasm)

8. thiazole phosphate synthesis (xylulose 5-phosphate) (r_2071)
   D-xylulose 5-phosphate + H+ + L-cysteine + L-glycine + O-acetyl-L-homoserine => 4-methyl-5-(2-phosphonooxyethyl)thiazole + acetate + ammonium + CO2 + gamma-aminobutyrate + 3 H2O + pyruvate  (cytoplasm)